gapfilled_cpd02229_c0 (C-CoMP-STC/GEM-mit1002): Reactions with no subsystem (part 1 of 2)
Organism: an organism or community that the file does not name
316 reactions and 235 genes.

reaction | equation | compartment | EC | gene rule | PMID
rxn05250_c0: FACOAL160(ISO) | ATP + CoA + fa6 => PPi + AMP + fa6coa | cytosol | 6.2.1.3 | 2502 or 3251 or 2279 or 2454 or 744 or 2455 or 781 | -
rxn10210_c0: isohexadecanoyl-glycerol-3-phosphate O-acyltransferase | Glycerol-3-phosphate + fa6coa => CoA + 1-isohexadecanoyl-sn-glycerol 3-phosphate | cytosol | 2.3.1.15 | 3918 | -
rxn05457_c0: [Acyl-carrier-protein] acetyltransferase | CoA + Myristoyl-ACP <=> Myristoyl-CoA + ACP | cytosol | - | 1663 | -
rxn08441_c0: myristoyl-CoA hydrolase | H2O + Myristoyl-CoA => CoA + H+ + Myristic acid | cytosol | 3.1.2.2 | 1938 | -
rxn08839_c0: Lysophospholipase L2 (2-acylglycerophosphoethanolamine, n-C14:0) | H2O + 2-Acyl-sn-glycero-3-phosphoethanolamine tetradecanoyl <=> H+ + Glycerophosphoethanolamine + Myristic acid | cytosol | 3.1.1.5 | 465 or 1262 or 2939 | -
rxn08807_c0: Lysophospholipase L1 (2-acylglycerophosphoethanolamine, n-C16:1) (periplasm) | H2O + 1-Acyl-sn-glycero-3-phosphoethanolamine hexadec-9-enoyl <=> H+ + Glycerophosphoethanolamine + hexadecenoate | cytosol | 3.1.1.5 | 465 or 1262 or 2939 | -
rxn08838_c0: Lysophospholipase L2 (2-acylglycerophosphoethanolamine, n-C12:0) | H2O + 2-Acyl-sn-glycero-3-phosphoethanolamine dodecanoyl <=> H+ + Glycerophosphoethanolamine + ddca | cytosol | 3.1.1.5 | 465 or 1262 or 2939 | -
rxn08809_c0: Lysophospholipase L1 (2-acylglycerophosphoethanolamine, n-C18:1) (periplasm) | H2O + L-2-Lysophosphatidylethanolamine <=> H+ + Glycerophosphoethanolamine + octadecenoate | cytosol | 3.1.1.5 | 465 or 1262 or 2939 | -
rxn08841_c0: Lysophospholipase L2 (2-acylglycerophosphoethanolamine, n-C16:0) | H2O + 2-Acyl-sn-glycero-3-phosphoethanolamine (n-C16:0) <=> H+ + Palmitate + Glycerophosphoethanolamine | cytosol | 3.1.1.5 | 465 or 1262 or 2939 | -
rxn08799_c0: Lysophospholipase L1 (2-acylglycerophosphotidate, n-C16:0) (periplasm) | H2O + 1-hexadecanoyl-sn-glycerol 3-phosphate <=> 2 H+ + Glycerol-3-phosphate + Palmitate | cytosol | 3.1.1.5 | 465 or 1262 or 2939 | -
rxn10262_c0: isopentadecanoyl-CDPdiacylglycerol:sn-glycerol-3-phosphate 3-phosphatidyltransferase | Glycerol-3-phosphate + CDP-1,2-diisopentadecanoylglycerol <=> CMP + Diisopentadecanoylphosphatidylglycerophosphate | cytosol | 2.7.8.5 | 2069 | -
rxn10268_c0: isopentadecanoyl-Phosphatidylglycerophosphate phosphohydrolase | H2O + Diisopentadecanoylphosphatidylglycerophosphate => Phosphate + H+ + Diisopentadecanoylphosphatidylglycerol | cytosol | 3.1.3.27 | 2604 | -
rxn10209_c0: anteisopentadecanoyl-glycerol-3-phosphate O-acyltransferase | Glycerol-3-phosphate + fa4coa => CoA + 1-anteisopentadecanoyl-sn-glycerol 3-phosphate | cytosol | 2.3.1.15 | 3918 | -
rxn10205_c0: isoheptadecanoyl-glycerol-3-phosphate O-acyltransferase | Glycerol-3-phosphate + fa11coa => CoA + 1-isoheptadecanoyl-sn-glycerol 3-phosphate | cytosol | 2.3.1.15 | 3918 | -
rxn08817_c0: Lysophospholipase L2 (2-acylglycerophosphotidate, n-C12:0) | H2O + 2-dodecanoyl-sn-glycerol 3-phosphate <=> 2 H+ + Glycerol-3-phosphate + ddca | cytosol | 3.1.1.5 | 465 or 1262 or 2939 | -
rxn08796_c0: Lysophospholipase L1 (2-acylglycerophosphotidate, n-C12:0) (periplasm) | H2O + 1-dodecanoyl-sn-glycerol 3-phosphate <=> H+ + Glycerol-3-phosphate + ddca | cytosol | 3.1.1.5 | 465 or 1262 or 2939 | -
rxn08823_c0: Lysophospholipase L2 (2-acylglycerophosphotidate, n-C18:1) | H2O + 2-octadec-11-enoyl-sn-glycerol 3-phosphate <=> 2 H+ + Glycerol-3-phosphate + octadecenoate | cytosol | 3.1.1.5 | 465 or 1262 or 2939 | -
rxn08802_c0: Lysophospholipase L1 (2-acylglycerophosphotidate, n-C18:1) (periplasm) | H2O + 1-octadec-11-enoyl-sn-glycerol 3-phosphate <=> 2 H+ + Glycerol-3-phosphate + octadecenoate | cytosol | 3.1.1.5 | 465 or 1262 or 2939 | -
rxn10263_c0: anteisopentadecanoyl-CDPdiacylglycerol:sn-glycerol-3-phosphate 3-phosphatidyltransferase | Glycerol-3-phosphate + CDP-1,2-dianteisopentadecanoylglycerol <=> CMP + Dianteisopentadecanoylphosphatidylglycerophosphate | cytosol | 2.7.8.5 | 2069 | -
rxn10269_c0: anteisopentadecanoyl-Phosphatidylglycerophosphate phosphohydrolase | H2O + Dianteisopentadecanoylphosphatidylglycerophosphate => Phosphate + H+ + Dianteisopentadecanoylphosphatidylglycerol | cytosol | 3.1.3.27 | 2604 | -
rxn08551_c0: glycerol-3-phosphate acyltransferase (C18:0) | H+ + Glycerol-3-phosphate + Octadecanoyl-ACP => ACP + 1-octadecanoyl-sn-glycerol 3-phosphate | cytosol | 2.3.1.15 | 3918 | -
rxn05459_c0: stearyl-ACP:[acyl-carrier-protein] transferase | CoA + H+ + Octodecanoyl-ACP <=> strcoa + ACP | cytosol | 2.3.1.3 | 1663 | -
rxn08017_c0: acyl-[acyl-carrier-protein] synthetase  (n-C16:1) | ATP + ACP + hexadecenoate => PPi + AMP + 2 H+ + Hexadecenoyl-ACP | cytosol | 6.2.1.20 | 1665 | -
rxn08550_c0: glycerol-3-phosphate acyltransferase (C16:1) | 2 H+ + Glycerol-3-phosphate + Hexadecenoyl-ACP => ACP + 1-hexadec-9-enoyl-sn-glycerol 3-phosphate | cytosol | 2.3.1.15 | 3918 | -
rxn08020_c0: laurate-[acyl-carrier-protein] ligase | ATP + ddca + ACP => PPi + AMP + H+ + Dodecanoyl-ACP | cytosol | 6.2.1.20 | 1665 | -
rxn08546_c0: glycerol-3-phosphate acyltransferase (C12:0) | Glycerol-3-phosphate + Dodecanoyl-ACP => ACP + 1-dodecanoyl-sn-glycerol 3-phosphate | cytosol | 2.3.1.15 | 3918 or 1665 | -
rxn08015_c0: acyl-[acyl-carrier-protein] synthetase  (n-C14:1) | ATP + ACP + tetradecenoate => PPi + AMP + 2 H+ + Tetradecenoyl-ACP | cytosol | 6.2.1.20 | 1665 | -
rxn08548_c0: glycerol-3-phosphate acyltransferase (C14:1) | 2 H+ + Glycerol-3-phosphate + Tetradecenoyl-ACP => ACP + 1-tetradec-7-enoyl-sn-glycerol 3-phosphate | cytosol | 2.3.1.15 | 1665 or 3918 | -
bio1: GramNegativeBiomass | 0.031 DNA + 0.563 Protein + 0.21 mRNA + 0.00280458 CoA + 0.00280458 ACP + 0.00280458 NAD + 0.00280458 NADP + 0.00280458 K+ + 0.00280458 Mg + 0.00280458 fe3 + 0.00280458 Ca2+ + 0.00280458 Cl- + 0.00280458 Co2+ + 0.00280458 Cu2+ + 0.00280458 FAD + 0.00280458 Fe2+ + 0.00280458 Mn2+ + 0.00280458 Sulfate + 0.00280458 Zn2+ + 0.00280458 Pyridoxal phosphate + 0.00280458 Riboflavin + 0.00280458 S-Adenosyl-L-methionine + 0.00280458 10-Formyltetrahydrofolate + 0.00280458 Tetrahydrofolate + 0.00280458 5-Methyltetrahydrofolate + 0.00280458 GSH + 0.00280458 Heme + 0.00280458 Siroheme + 0.00280458 Spermidine + 0.00280458 Putrescine + 0.00280458 TPP + 0.00280458 Ubiquinone-8 + 0.00280458 2-Demethylmenaquinone 8 + 0.00280458 Menaquinone 8 + 0.00280458 Calomide + 0.00280458 BIOT + 0.00280458 UDP-N-acetylglucosamine + 0.00280458 FMN + 0.0311018 Stearoylcardiolipin (B. subtilis) + 0.0311018 Phosphatidylglycerol dioctadecanoyl + 0.0311018 phosphatidylethanolamine dioctadecanoyl + 0.0250024 core oligosaccharide lipid A + 0.0250024 Bactoprenyl diphosphate + 0.0250024 Peptidoglycan polymer (n subunits) + 40 ATP + 40 H2O => 0.00280458 apo-ACP + 39.9972 Phosphate + 0.00280458 Dimethylbenzimidazole + 0.00280458 Cobinamide + 0.0250024 Peptidoglycan polymer (n-1 subunits) + 40 ADP + 40 H+ + Biomass | cytosol | - | - | -
rxn10199_c0: Peptidoglycan subunit synthesis | Undecaprenyl-diphospho-N-acetylmuramoyl--N-acetylglucosamine-L-ala-D-glu-meso-2-6-diaminopimeloyl-D-ala-D-ala + Peptidoglycan polymer (n-1 subunits) <=> Bactoprenyl diphosphate + Peptidoglycan polymer (n subunits) | cytosol | - | 392 or 438 | -
rxn08798_c0: Lysophospholipase L1 (2-acylglycerophosphotidate, n-C14:1) (periplasm) | H2O + 1-tetradec-7-enoyl-sn-glycerol 3-phosphate => 2 H+ + Glycerol-3-phosphate + tetradecenoate | cytosol | 3.1.1.5 | 465 or 1262 or 2939 | -
rxn09111_c0: Phosphatidylglycerol synthase (n-C16:0) | Glycerol-3-phosphate + CDP-1,2-dihexadecanoylglycerol <=> CMP + Phosphatidylglycerophosphate dihexadecanoyl | cytosol | 2.7.8.5 | 2069 | -
rxn09104_c0: phosphatidylglycerol phosphate phosphatase (n-C16:0) | H2O + Phosphatidylglycerophosphate dihexadecanoyl => Phosphate + H+ + Phosphatidylglycerol dihexadecanoyl | cytosol | 3.1.3.27 | 2604 | -
rxn08120_c0: apolipoprotein N-acyltransferase (phosphatidylglycerol, periplasm) | applipoprotein + Phosphatidylglycerol dihexadecanoyl <=> H+ + Lipoprotein + 2-Acyl-sn-glycero-3-phosphoglycerol hexadecanoyl | cytosol | - | 1423 | -
rxn08119_c0: apolipoprotein N-acyltransferase (phosphatidylethanolamine, periplasm) | applipoprotein + phosphatidylethanolamine dihexadecanoyl <=> H+ + Lipoprotein + 2-Acyl-sn-glycero-3-phosphoethanolamine (n-C16:0) | cytosol | - | 1423 | -
rxn08848_c0: Lysophospholipase L2 (2-acylglycerophosphoglycerol, n-C16:0) | H2O + 2-Acyl-sn-glycero-3-phosphoglycerol hexadecanoyl <=> H+ + Palmitate + Glycerophosphoglycerol | cytosol | 3.1.1.5 | 465 or 1262 or 2939 | -
rxn08820_c0: Lysophospholipase L2 (2-acylglycerophosphotidate, n-C16:0) | H2O + 2-hexadecanoyl-sn-glycerol 3-phosphate <=> 2 H+ + Glycerol-3-phosphate + Palmitate | cytosol | 3.1.1.5 | 465 or 1262 or 2939 | -
rxn09114_c0: Phosphatidylglycerol synthase (n-C18:1) | Glycerol-3-phosphate + CDP-1,2-dioctadec-11-enoylglycerol <=> CMP + Phosphatidylglycerophosphate dioctadec-11-enoyl | cytosol | 2.7.8.5 | 2069 | -
rxn09107_c0: phosphatidylglycerol phosphate phosphatase (n-C18:1) | H2O + Phosphatidylglycerophosphate dioctadec-11-enoyl => Phosphate + H+ + Phosphatidylglycerol dioctadec-11-enoyl | cytosol | 3.1.3.27 | 2604 | -
rxn08822_c0: Lysophospholipase L2 (2-acylglycerophosphotidate, n-C18:0) | H2O + 2-octadecanoyl-sn-glycerol 3-phosphate <=> 2 H+ + Glycerol-3-phosphate + ocdca | cytosol | 3.1.1.5 | 465 or 1262 or 2939 | -
rxn10208_c0: isopentadecanoyl-glycerol-3-phosphate O-acyltransferase | Glycerol-3-phosphate + fa3coa => CoA + 1-isopentadecanoyl-sn-glycerol 3-phosphate | cytosol | 2.3.1.15 | 3918 | -
rxn08801_c0: Lysophospholipase L1 (2-acylglycerophosphotidate, n-C18:0) (periplasm) | H2O + 1-octadecanoyl-sn-glycerol 3-phosphate <=> H+ + Glycerol-3-phosphate + ocdca | cytosol | 3.1.1.5 | 465 or 1262 or 2939 | -
rxn10264_c0: isohexadecanoyl-CDPdiacylglycerol:sn-glycerol-3-phosphate 3-phosphatidyltransferase | Glycerol-3-phosphate + CDP-1,2-diisohexadecanoylglycerol <=> CMP + Diisohexadecanoylphosphatidylglycerophosphate | cytosol | 2.7.8.5 | 2069 | -
rxn10270_c0: isohexadecanoyl-Phosphatidylglycerophosphate phosphohydrolase | H2O + Diisohexadecanoylphosphatidylglycerophosphate => Phosphate + H+ + Diisohexadecanoylphosphatidylglycerol | cytosol | 3.1.3.27 | 2604 | -
rxn08821_c0: Lysophospholipase L2 (2-acylglycerophosphotidate, n-C16:1) | H2O + 2-hexadec-9-enoyl-sn-glycerol 3-phosphate <=> 2 H+ + Glycerol-3-phosphate + hexadecenoate | cytosol | 3.1.1.5 | 465 or 1262 or 2939 | -
rxn08557_c0: glycerol-3-phosphate dehydrogenase (menaquinone-8) | Glycerol-3-phosphate + Menaquinone 8 => Glycerone-phosphate + Menaquinol 8 | cytosol | 1.1.99.5 | 193 | -
rxn00743_c0: Glycerone phosphate phosphohydrolase (alkaline optimum) | H2O + Glycerone-phosphate => Phosphate + Glycerone | cytosol | 3.1.3.1, 3.1.3.2 | 2338 or 2948 or 2731 | -
rxn08527_c0: fumarate reductase | Fumarate + Menaquinol 8 <=> Succinate + Menaquinone 8 | cytosol | 1.3.99.1 | 1866 and 1865 | -
rxn08528_c0: fumarate reductase | Fumarate + 2-Demethylmenaquinol 8 <=> Succinate + 2-Demethylmenaquinone 8 | cytosol | 1.3.99.1 | 1866 and 1865 | -
rxn08976_c0: quinone reductase | NADH + H+ + 2-Demethylmenaquinone 8 => NAD + 2-Demethylmenaquinol 8 | cytosol | 1.6.5.2, 1.6.5.3 | 3764 | -
rxn08971_c0: NADH dehydrogenase (menaquinone-8 & 0 protons) | NADH + H+ + Menaquinone 8 => NAD + Menaquinol 8 | cytosol | 1.6.5.3 | 3764 | -
rxn08336_c0: dihydroorotic acid (menaquinone-8) | S-Dihydroorotate + Menaquinone 8 => Orotate + Menaquinol 8 | cytosol | 1.3.3.1 | 1954 | -
rxn08793_c0: L-Lactate dehydrogenase (menaquinone) | L-Lactate + Menaquinone 8 => Pyruvate + Menaquinol 8 | cytosol | 1.1.2.3 | 3189 or 3602 or 3221 | -
rxn00460_c0: UTP:pyruvate 2-O-phosphotransferase | Pyruvate + UTP => UDP + Phosphoenolpyruvate + H+ | cytosol | 2.7.1.40 | 2326 | -
rxn00411_c0: CTP:pyruvate 2-O-phosphotransferase | Pyruvate + CTP => Phosphoenolpyruvate + H+ + CDP | cytosol | 2.7.1.40 | 2326 | -
rxn09113_c0: Phosphatidylglycerol synthase (n-C18:0) | Glycerol-3-phosphate + CDP-1,2-dioctadecanoylglycerol <=> CMP + Phosphatidylglycerophosphate dioctadecanoyl | cytosol | 2.7.8.5 | 2069 | -
rxn09106_c0: phosphatidylglycerol phosphate phosphatase (n-C18:0) | H2O + Phosphatidylglycerophosphate dioctadecanoyl => Phosphate + H+ + Phosphatidylglycerol dioctadecanoyl | cytosol | 3.1.3.27 | 2604 | -
rxn08547_c0: glycerol-3-phosphate acyltransferase (C14:0) | Glycerol-3-phosphate + Myristoyl-ACP => ACP + 1-tetradecanoyl-sn-glycerol 3-phosphate | cytosol | 2.3.1.15 | 3918 | -
rxn08084_c0: 1-tetradecanoyl-sn-glycerol 3-phosphate O-acyltransferase (n-C14:0) | H+ + Myristoyl-ACP + 1-tetradecanoyl-sn-glycerol 3-phosphate => ACP + 1,2-ditetradecanoyl-sn-glycerol 3-phosphate | cytosol | 2.3.1.51 | 3084 | -
rxn08307_c0: CDP-diacylglycerol synthetase (n-C14:0) | CTP + 1,2-ditetradecanoyl-sn-glycerol 3-phosphate => PPi + H+ + CDP-1,2-ditetradecanoylglycerol | cytosol | 2.7.7.41 | 983 | -
rxn09206_c0: Phosphatidylserine syntase (n-C14:0) | L-Serine + CDP-1,2-ditetradecanoylglycerol => CMP + 2 H+ + phosphatidylserine ditetradecanoyl | cytosol | 2.7.8.8 | 2578 | -
rxn09198_c0: Phosphatidylserine decarboxylase (n-C14:0) | 2 H+ + phosphatidylserine ditetradecanoyl => CO2 + phosphatidylethanolamine ditetradecanoyl | cytosol | 4.1.1.65 | 480 | -
rxn09109_c0: Phosphatidylglycerol synthase (n-C14:0) | Glycerol-3-phosphate + CDP-1,2-ditetradecanoylglycerol <=> CMP + Phosphatidylglycerophosphate ditetradecanoyl | cytosol | 2.7.8.5 | 2069 | -
rxn09102_c0: phosphatidylglycerol phosphate phosphatase (n-C14:0) | H2O + Phosphatidylglycerophosphate ditetradecanoyl => Phosphate + H+ + Phosphatidylglycerol ditetradecanoyl | cytosol | 3.1.3.27 | 2604 | -
rxn08797_c0: Lysophospholipase L1 (2-acylglycerophosphotidate, n-C14:0) (periplasm) | H2O + 1-tetradecanoyl-sn-glycerol 3-phosphate <=> H+ + Glycerol-3-phosphate + Myristic acid | cytosol | 3.1.1.5 | 465 or 1262 or 2939 | -
rxn10207_c0: isotetradecanoyl-glycerol-3-phosphate O-acyltransferase | Glycerol-3-phosphate + fa1coa => CoA + 1-isotetradecanoyl-sn-glycerol 3-phosphate | cytosol | 2.3.1.15 | 3918 | -
rxn10203_c0: myristoyl-glycerol-3-phosphate O-acyltransferase | Glycerol-3-phosphate + Myristoyl-CoA => CoA + 1-tetradecanoyl-sn-glycerol 3-phosphate | cytosol | 2.3.1.15 | 3918 | -
rxn08552_c0: glycerol-3-phosphate acyltransferase (C18:1) | 2 H+ + Glycerol-3-phosphate + Octadecenoyl-ACP => ACP + 1-octadec-11-enoyl-sn-glycerol 3-phosphate | cytosol | 2.3.1.15 | 3918 | -
rxn08089_c0: 1-octadec-7-enoyl-sn-glycerol 3-phosphate O-acyltransferase (n-C18:1) | H+ + Octadecenoyl-ACP + 1-octadec-11-enoyl-sn-glycerol 3-phosphate => ACP + 1,2-dioctadec-11-enoyl-sn-glycerol 3-phosphate | cytosol | 2.3.1.51 | 3084 | -
rxn08300_c0: diacylglycerol kinase (n-C18:1) | ATP + 1,2-Diacyl-sn-glycerol dioctadec-11-enoyl <=> ADP + 1,2-dioctadec-11-enoyl-sn-glycerol 3-phosphate | cytosol | 2.7.1.107 | 2042 or 292 | -
rxn08312_c0: CDP-diacylglycerol synthetase (n-C18:1) | CTP + 1,2-dioctadec-11-enoyl-sn-glycerol 3-phosphate => PPi + H+ + CDP-1,2-dioctadec-11-enoylglycerol | cytosol | 2.7.7.41 | 983 | -
rxn09211_c0: Phosphatidylserine syntase (n-C18:1) | L-Serine + CDP-1,2-dioctadec-11-enoylglycerol => CMP + 2 H+ + phosphatidylserine dioctadec-11-enoyl | cytosol | 2.7.8.8 | 2578 | -
rxn09203_c0: Phosphatidylserine decarboxylase (n-C18:1) | 2 H+ + phosphatidylserine dioctadec-11-enoyl => CO2 + phosphatidylethanolamine dioctadec-11-enoyl | cytosol | 4.1.1.65 | 480 | -
rxn09110_c0: Phosphatidylglycerol synthase (n-C14:1) | Glycerol-3-phosphate + CDP-1,2-ditetradec-7-enoylglycerol <=> CMP + Phosphatidylglycerophosphate ditetradec-7-enoyl | cytosol | 2.7.8.5 | 2069 | -
rxn09103_c0: phosphatidylglycerol phosphate phosphatase (n-C14:1) | H2O + Phosphatidylglycerophosphate ditetradec-7-enoyl => Phosphate + H+ + Phosphatidylglycerol ditetradec-7-enoyl | cytosol | 3.1.3.27 | 2604 | -
rxn08818_c0: Lysophospholipase L2 (2-acylglycerophosphotidate, n-C14:0) | H2O + 2-tetradecanoyl-sn-glycerol 3-phosphate <=> 2 H+ + Glycerol-3-phosphate + Myristic acid | cytosol | 3.1.1.5 | 465 or 1262 or 2939 | -
rxn08668_c0: Glycerophosphodiester phosphodiesterase (Glycerophosphoserine) | H2O + Glycerophosphoserine <=> L-Serine + H+ + Glycerol-3-phosphate | cytosol | 3.1.4.46 | 478 | -
rxn10231_c0: isohexadecanoyl-CDPdiacylglycerol-serine O-phosphatidyltransferase | L-Serine + CDP-1,2-diisohexadecanoylglycerol => CMP + 2 H+ + Diisohexadecanoylphosphatidylserine | cytosol | 2.7.8.8 | 2578 | -
rxn10237_c0: isohexadecanoyl-phosphatidylserine decarboxylase | 2 H+ + Diisohexadecanoylphosphatidylserine => CO2 + Diisohexadecanoylphosphatidylethanolamine | cytosol | 4.1.1.65 | 480 | -
rxn10228_c0: isotetradecanoyl-CDPdiacylglycerol-serine O-phosphatidyltransferase | L-Serine + CDP-1,2-diisotetradecanoylglycerol => CMP + 2 H+ + Diisotetradecanoylphosphatidylserine | cytosol | 2.7.8.8 | 2578 | -
rxn10234_c0: isotetradecanoyl-phosphatidylserine decarboxylase | 2 H+ + Diisotetradecanoylphosphatidylserine => CO2 + Diisotetradecanoylphosphatidylethanolamine | cytosol | 4.1.1.65 | 480 | -
rxn09209_c0: Phosphatidylserine syntase (n-C16:1) | L-Serine + CDP-1,2-dihexadec-9-enoylglycerol => CMP + 2 H+ + phosphatidylserine dihexadec-9-enoyl | cytosol | 2.7.8.8 | 2578 | -
rxn09201_c0: Phosphatidylserine decarboxylase (n-C16:1) | 2 H+ + phosphatidylserine dihexadec-9-enoyl => CO2 + phosphatidylethanolamine dihexadec-9enoyl | cytosol | 4.1.1.65 | 480 | -
rxn10230_c0: anteisopentadecanoyl-CDPdiacylglycerol-serine O-phosphatidyltransferase | L-Serine + CDP-1,2-dianteisopentadecanoylglycerol => CMP + 2 H+ + Dianteisopentadecanoylphosphatidylserine | cytosol | 2.7.8.8 | 2578 | -
rxn10236_c0: anteisopentadecanoyl-phosphatidylserine decarboxylase | 2 H+ + Dianteisopentadecanoylphosphatidylserine => CO2 + Dianteisopentadecanoylphosphatidylethanolamine | cytosol | 4.1.1.65 | 480 | -
rxn10227_c0: anteisoheptadecanoyl-CDPdiacylglycerol-serine O-phosphatidyltransferase | L-Serine + CDP-1,2-dianteisoheptadecanoylglycerol => CMP + 2 H+ + Dianteisoheptadecanoylphosphatidylserine | cytosol | 2.7.8.8 | 2578 | -
rxn10233_c0: anteisoheptadecanoyl-phosphatidylserine decarboxylase | 2 H+ + Dianteisoheptadecanoylphosphatidylserine => CO2 + Dianteisoheptadecanoylphosphatidylethanolamine | cytosol | 4.1.1.65 | 480 | -
rxn09210_c0: Phosphatidylserine syntase (n-C18:0) | L-Serine + CDP-1,2-dioctadecanoylglycerol => CMP + 2 H+ + phosphatidylserine dioctadecanoyl | cytosol | 2.7.8.8 | 2578 | -
rxn09202_c0: Phosphatidylserine decarboxylase (n-C18:0) | 2 H+ + phosphatidylserine dioctadecanoyl => CO2 + phosphatidylethanolamine dioctadecanoyl | cytosol | 4.1.1.65 | 480 | -
rxn09205_c0: Phosphatidylserine syntase (n-C12:0) | L-Serine + CDP-1,2-didodecanoylglycerol => CMP + 2 H+ + phosphatidylserine didodecanoyl | cytosol | 2.7.8.8 | 2578 | -
rxn09197_c0: Phosphatidylserine decarboxylase (n-C12:0) | 2 H+ + phosphatidylserine didodecanoyl => CO2 + phosphatidylethanolamine didodecanoyl | cytosol | 4.1.1.65 | 480 | -
rxn10229_c0: isopentadecanoyl-CDPdiacylglycerol-serine O-phosphatidyltransferase | L-Serine + CDP-1,2-diisopentadecanoylglycerol => CMP + 2 H+ + Diisopentadecanoylphosphatidylserine | cytosol | 2.7.8.8 | 2578 | -
rxn10235_c0: isopentadecanoyl-phosphatidylserine decarboxylase | 2 H+ + Diisopentadecanoylphosphatidylserine => CO2 + Diisopentadecanoylphosphatidylethanolamine | cytosol | 4.1.1.65 | 480 | -
rxn10226_c0: isoheptadecanoyl-CDPdiacylglycerol-serine O-phosphatidyltransferase | L-Serine + CDP-1,2-diisoheptadecanoylglycerol => CMP + 2 H+ + Diisoheptadecanoylphosphatidylserine | cytosol | 2.7.8.8 | 2578 | -
rxn10232_c0: isoheptadecanoyl-phosphatidylserine decarboxylase | 2 H+ + Diisoheptadecanoylphosphatidylserine => CO2 + Diisoheptadecanoylphosphatidylethanolamine | cytosol | 4.1.1.65 | 480 | -
rxn09207_c0: Phosphatidylserine syntase (n-C14:1) | L-Serine + CDP-1,2-ditetradec-7-enoylglycerol => CMP + 2 H+ + phosphatidylserine ditetradec-7-enoyl | cytosol | 2.7.8.8 | 2578 | -
rxn09199_c0: Phosphatidylserine decarboxylase (n-C14:1) | 2 H+ + phosphatidylserine ditetradec-7-enoyl => CO2 + phosphatidylethanolamine ditetradec-7-enoyl | cytosol | 4.1.1.65 | 480 | -
rxn09208_c0: Phosphatidylserine syntase (n-C16:0) | L-Serine + CDP-1,2-dihexadecanoylglycerol => CMP + 2 H+ + phosphatidylserine dihexadecanoyl | cytosol | 2.7.8.8 | 2578 | -
rxn09200_c0: Phosphatidylserine decarboxylase (n-C16:0) | 2 H+ + phosphatidylserine dihexadecanoyl => CO2 + phosphatidylethanolamine dihexadecanoyl | cytosol | 4.1.1.65 | 480 | -
rxn05296_c0: Protein synthesis (B. subtilis) | 0.388589 L-Glutamate + 0.904338 Glycine + 0.759012 L-Alanine + 0.506271 L-Lysine + 0.356206 L-Aspartate + 0.437557 L-Arginine + 0.388589 L-Glutamine + 0.318295 L-Serine + 0.226677 L-Methionine + 0.0837204 L-Tryptophan + 0.274066 L-Phenylalanine + 0.21404 L-Tyrosine + 0.135058 L-Cysteine + 0.665814 L-Leucine + 0.140587 L-Histidine + 0.326983 L-Proline + 0.356206 L-Asparagine + 0.624744 L-Valine + 0.374372 L-Threonine + 0.428869 L-Isoleucine <=> Protein + 7.91 H2O | cytosol | - | (2689 and 1182 and 2406 and 5 and 3696 and 2415 and 3614 and 369 and 561 and 3474 and 3476 and 978 and 716 and 3479 and 1541 and 1538 and 3471 and 793 and 1289 and 373 and 1660 and 1540 and 370 and 365 and 792 and 366 and 3090 and 3045 and 1159 and 3482 and 4011 and 3695 and 424 and 368 and 3480 and 2652 and 3473 and 1271 and 367 and 1780 and 51 and 1100 and 372 and 18 and 2655 and 375 and 1268 and 3615 and 3477 and 6 and 1327 and 3478 and 3697 and 3609 and 1572 and 1702 and 3475 and 3467 and 3469 and 1354 and 3546 and 50 and 3610 and 1571 and 3470 and 371 and 2091 and 374 and 560 and 3481) or 994 or 1445 or 3616 or 3613 | -
rxn10206_c0: anteisoheptadecanoyl-glycerol-3-phosphate O-acyltransferase | Glycerol-3-phosphate + fa12coa => CoA + 1-anteisoheptadecanoyl-sn-glycerol 3-phosphate | cytosol | 2.3.1.15 | 3918 | -
rxn10202_c0: glycerol-3-phosphate: acyl-coa acyltransferase (16:0) | H+ + Glycerol-3-phosphate + Palmitoyl-CoA => CoA + 1-hexadecanoyl-sn-glycerol 3-phosphate | cytosol | 2.3.1.15 | 3918 | -
rxn10260_c0: anteisoheptadecanoyl-CDPdiacylglycerol:sn-glycerol-3-phosphate 3-phosphatidyltransferase | Glycerol-3-phosphate + CDP-1,2-dianteisoheptadecanoylglycerol <=> CMP + Dianteisoheptadecanoylphosphatidylglycerophosphate | cytosol | 2.7.8.5 | 2069 | -
rxn10266_c0: anteisoheptadecanoyl-Phosphatidylglycerophosphate phosphohydrolase | H2O + Dianteisoheptadecanoylphosphatidylglycerophosphate => Phosphate + H+ + Dianteisoheptadecanoylphosphatidylglycerol | cytosol | 3.1.3.27 | 2604 | -
rxn10259_c0: isoheptadecanoyl-CDPdiacylglycerol:sn-glycerol-3-phosphate 3-phosphatidyltransferase | Glycerol-3-phosphate + CDP-1,2-diisoheptadecanoylglycerol <=> CMP + Diisoheptadecanoylphosphatidylglycerophosphate | cytosol | 2.7.8.5 | 2069 | -
rxn10265_c0: isoheptadecanoyl-Phosphatidylglycerophosphate phosphohydrolase | H2O + Diisoheptadecanoylphosphatidylglycerophosphate => Phosphate + H+ + Diisoheptadecanoylphosphatidylglycerol | cytosol | 3.1.3.27 | 2604 | -
rxn08549_c0: glycerol-3-phosphate acyltransferase (C16:0) | 2 H+ + Glycerol-3-phosphate + Palmitoyl-ACP => ACP + 1-hexadecanoyl-sn-glycerol 3-phosphate | cytosol | 2.3.1.15 | 3918 or 1665 | -
rxn08800_c0: Lysophospholipase L1 (2-acylglycerophosphotidate, n-C16:1) (periplasm) | H2O + 1-hexadec-9-enoyl-sn-glycerol 3-phosphate <=> 2 H+ + Glycerol-3-phosphate + hexadecenoate | cytosol | 3.1.1.5 | 465 or 1262 or 2939 | -
rxn10261_c0: isotetradecanoyl-CDPdiacylglycerol:sn-glycerol-3-phosphate 3-phosphatidyltransferase | Glycerol-3-phosphate + CDP-1,2-diisotetradecanoylglycerol <=> CMP + Diisotetradecanoylphosphatidylglycerophosphate | cytosol | 2.7.8.5 | 2069 | -
rxn10267_c0: isotetradecanoyl-Phosphatidylglycerophosphate phosphohydrolase | H2O + Diisotetradecanoylphosphatidylglycerophosphate => Phosphate + H+ + Diisotetradecanoylphosphatidylglycerol | cytosol | 3.1.3.27 | 2604 | -
rxn09108_c0: Phosphatidylglycerol synthase (n-C12:0) | Glycerol-3-phosphate + CDP-1,2-didodecanoylglycerol <=> CMP + Phosphatidylglycerophosphate didodecanoyl | cytosol | 2.7.8.5 | 2069 | -
rxn09101_c0: phosphatidylglycerol phosphate phosphatase (n-C14:0) | H2O + Phosphatidylglycerophosphate didodecanoyl => Phosphate + H+ + Phosphatidylglycerol didodecanoyl | cytosol | 3.1.3.27 | 2604 | -
rxn09112_c0: Phosphatidylglycerol synthase (n-C16:1) | Glycerol-3-phosphate + CDP-1,2-dihexadec-9-enoylglycerol <=> CMP + Phosphatidylglycerophosphate dihexadec-9-enoyl | cytosol | 2.7.8.5 | 2069 | -
rxn09105_c0: phosphatidylglycerol phosphate phosphatase (n-C16:1) | H2O + Phosphatidylglycerophosphate dihexadec-9-enoyl => Phosphate + H+ + Phosphatidylglycerol dihexadec-9-enoyl | cytosol | 3.1.3.27 | 2604 | -
rxn08814_c0: Lysophospholipase L1 (2-acylglycerophosphoglycerol, n-C16:1) (periplasm) | H2O + 1-Acyl-sn-glycero-3-phosphoglycerol hexadec-9-enoyl <=> H+ + Glycerophosphoglycerol + hexadecenoate | cytosol | 3.1.1.5 | 465 or 1262 or 2939 | -
rxn08669_c0: Glycerophosphodiester phosphodiesterase (Glycerophosphoglycerol) | H2O + Glycerophosphoglycerol => H+ + Glycerol-3-phosphate + Glycerol | cytosol | 3.1.4.46 | 478 | -
rxn08845_c0: Lysophospholipase L2 (2-acylglycerophosphoglycerol, n-C12:0) | H2O + 2-Acyl-sn-glycero-3-phosphoglycerol dodecanoyl <=> H+ + ddca + Glycerophosphoglycerol | cytosol | 3.1.1.5 | 465 or 1262 or 2939 | -
rxn08803_c0: Lysophospholipase L1 (2-acylglycerophosphoethanolamine, n-C12:0) (periplasm) | H2O + 1-Acyl-sn-glycero-3-phosphoethanolamine dodecanoyl <=> H+ + Glycerophosphoethanolamine + ddca | cytosol | 3.1.1.5 | 465 or 1262 or 2939 | -
rxn08844_c0: Lysophospholipase L2 (2-acylglycerophosphoethanolamine, n-C18:1) | H2O + 2-Acyl-sn-glycero-3-phosphoethanolamine octadec-11-enoyl <=> H+ + Glycerophosphoethanolamine + octadecenoate | cytosol | 3.1.1.5 | 465 or 1262 or 2939 | -
rxn08843_c0: Lysophospholipase L2 (2-acylglycerophosphoethanolamine, n-C18:0) | H2O + 2-Acyl-sn-glycero-3-phosphoethanolamine (n-C18:0) <=> H+ + Glycerophosphoethanolamine + ocdca | cytosol | 3.1.1.5 | 465 or 1262 or 2939 | -
rxn08804_c0: Lysophospholipase L1 (2-acylglycerophosphoethanolamine, n-C14:0) (periplasm) | H2O + 1-Acyl-sn-glycero-3-phosphoethanolamine tetradecanoyl <=> H+ + Glycerophosphoethanolamine + Myristic acid | cytosol | 3.1.1.5 | 465 or 1262 or 2939 | -
rxn08806_c0: Lysophospholipase L1 (2-acylglycerophosphoethanolamine, n-C16:0) (periplasm) | H2O + 1-Acyl-sn-glycero-3-phosphoethanolamine hexadecanoyl <=> H+ + Palmitate + Glycerophosphoethanolamine | cytosol | 3.1.1.5 | 465 or 1262 or 2939 | -
rxn08813_c0: Lysophospholipase L1 (2-acylglycerophosphoglycerol, n-C16:0) (periplasm) | H2O + 1-Acyl-sn-glycero-3-phosphoglycerol hexadecanoyl <=> H+ + Palmitate + Glycerophosphoglycerol | cytosol | 3.1.1.5 | 465 or 1262 or 2939 | -
rxn08815_c0: Lysophospholipase L1 (2-acylglycerophosphoglycerol, n-C18:0) (periplasm) | H2O + 1-Acyl-sn-glycero-3-phosphoglycerol octadecanoyl <=> H+ + ocdca + Glycerophosphoglycerol | cytosol | 3.1.1.5 | 465 or 1262 or 2939 | -
rxn09128_c0: Phospholipase A1 (phosphatidate, n-C18:0) (periplasm) | H2O + 1,2-dioctadecanoyl-sn-glycerol 3-phosphate <=> H+ + ocdca + 2-octadecanoyl-sn-glycerol 3-phosphate | cytosol | 3.1.1.32 | 2676 | -
rxn08850_c0: Lysophospholipase L2 (2-acylglycerophosphoglycerol, n-C18:0) | H2O + 2-Acyl-sn-glycero-3-phosphoglycerol octadecanoyl <=> H+ + ocdca + Glycerophosphoglycerol | cytosol | 3.1.1.5 | 465 or 1262 or 2939 | -
rxn08812_c0: Lysophospholipase L1 (2-acylglycerophosphoglycerol, n-C14:1) (periplasm) | H2O + 1-Acyl-sn-glycero-3-phosphoglycerol tetradec-7-enoyl <=> H+ + Glycerophosphoglycerol + tetradecenoate | cytosol | 3.1.1.5 | 465 or 1262 or 2939 | -
rxn08846_c0: Lysophospholipase L2 (2-acylglycerophosphoglycerol, n-C14:0) | H2O + 2-Acyl-sn-glycero-3-phosphoglycerol tetradecanoyl <=> H+ + Glycerophosphoglycerol + Myristic acid | cytosol | 3.1.1.5 | 465 or 1262 or 2939 | -
rxn08851_c0: Lysophospholipase L2 (2-acylglycerophosphoglycerol, n-C18:1) | H2O + 2-Acyl-sn-glycero-3-phosphoglycerol octadec-11-enoyl <=> H+ + Glycerophosphoglycerol + octadecenoate | cytosol | 3.1.1.5 | 465 or 1262 or 2939 | -
rxn08810_c0: Lysophospholipase L1 (2-acylglycerophosphoglycerol, n-C12:0) (periplasm) | H2O + 1-Acyl-sn-glycero-3-phosphoglycerol dodecanoyl <=> H+ + ddca + Glycerophosphoglycerol | cytosol | 3.1.1.5 | 465 or 1262 or 2939 | -
rxn08811_c0: Lysophospholipase L1 (2-acylglycerophosphoglycerol, n-C14:0) (periplasm) | H2O + 1-Acyl-sn-glycero-3-phosphoglycerol tetradecanoyl <=> H+ + Glycerophosphoglycerol + Myristic acid | cytosol | 3.1.1.5 | 465 or 1262 or 2939 | -
rxn08816_c0: Lysophospholipase L1 (2-acylglycerophosphoglycerol, n-C18:1) (periplasm) | H2O + 1-Acyl-sn-glycero-3-phosphoglycerol octadec-11-enoyl <=> H+ + Glycerophosphoglycerol + octadecenoate | cytosol | 3.1.1.5 | 465 or 1262 or 2939 | -
rxn08849_c0: Lysophospholipase L2 (2-acylglycerophosphoglycerol, n-C16:1) | H2O + 2-Acyl-sn-glycero-3-phosphoglycerol hexadec-9-enoyl <=> H+ + Glycerophosphoglycerol + hexadecenoate | cytosol | 3.1.1.5 | 465 or 1262 or 2939 | -
rxn09450_c0: fatty-acid--CoA ligase (hexadecenoate), peroxisomal | ATP + CoA + hexadecenoate => PPi + AMP + Hexadecenoyl-CoA | cytosol | - | 2502 or 3251 or 2279 or 2454 or 744 or 2455 or 781 | -
rxn08842_c0: Lysophospholipase L2 (2-acylglycerophosphoethanolamine, n-C16:1) | H2O + 2-Acyl-sn-glycero-3-phosphoethanolamine hexadec-9-enoyl <=> H+ + Glycerophosphoethanolamine + hexadecenoate | cytosol | 3.1.1.5 | 465 or 1262 or 2939 | -
rxn08805_c0: Lysophospholipase L1 (2-acylglycerophosphoethanolamine, n-C14:1) (periplasm) | H2O + 1-Acyl-sn-glycero-3-phosphoethanolamine tetradec-7-enoyl <=> H+ + Glycerophosphoethanolamine + tetradecenoate | cytosol | 3.1.1.5 | 465 or 1262 or 2939 | -
rxn09448_c0: fatty-acid--CoA ligase (octadecenoate) | ATP + CoA + octadecenoate => PPi + AMP + Octadecenoyl-CoA | cytosol | - | 2502 or 3251 or 2279 or 2454 or 744 or 2455 or 781 | -
rxn12637_c0: aminopeptidase | H2O + gly-asp-L <=> Glycine + L-Aspartate | cytosol | 3.4.13.18 | 1614 or 1614 or 3567 or 2371 or 1948 or 977 or 3092 or 3178 | -
rxn12846_c0: Gly-Phe aminopeptidase | H2O + Gly-Phe <=> Glycine + L-Phenylalanine | cytosol | 3.4.11.2 | 1614 or 1614 or 3567 or 2371 or 1948 or 977 or 3092 or 3178 | -
rxn12641_c0: aminopeptidase | H2O + L-alanylglycine <=> Glycine + L-Alanine | cytosol | 3.4.13.18 | 1614 or 1614 or 3567 or 2371 or 1948 or 977 or 3092 or 3178 | -
rxn12847_c0: Gly-Try aminopeptidase | H2O + Gly-Tyr <=> Glycine + L-Tyrosine | cytosol | 3.4.11.2 | 1614 or 1614 or 3567 or 2371 or 1948 or 977 or 3092 or 3178 | -
rxn12646_c0: aminopeptidase | H2O + Gly-Gln <=> Glycine + L-Glutamine | cytosol | 3.4.13.18 | 1614 or 1614 or 3567 or 2371 or 1948 or 977 or 3092 or 3178 | -
rxn12844_c0: Gly-Cys aminopeptidase | H2O + Gly-Cys <=> Glycine + L-Cysteine | cytosol | 3.4.11.2 | 1614 or 1614 or 3567 or 2371 or 1948 or 977 or 3092 or 3178 | -
rxn12634_c0: methionyl aminopeptidase | H2O + gly-glu-L <=> L-Glutamate + Glycine | cytosol | - | 1614 or 1614 or 3567 or 2371 or 1948 or 977 or 3092 or 3178 | -
rxn01210_c0: 10-Formyltetrahydrofolate:L-glutamate ligase (ADP-forming) | ATP + L-Glutamate + 10-Formyltetrahydrofolate => ADP + Phosphate + H+ + 10-Formyl-THF-L-glutamate | cytosol | 6.3.2.12, 6.3.2.17 | 2442 and 2442 | -